Cardiolipin Biosynthesis CL(22:5(7Z,10Z,13Z,16Z,19Z)/22:5(7Z,10Z,13Z,16Z,19Z)/20:4(5Z,8Z,11Z,14Z)/18:2(9Z,12Z)) (SMP0255473)

Organism: Homo sapiens
Category: Metabolite Pathway / Metabolic

Description:
Cardiolipin (CL) is an important component of the inner mitochondrial membrane where it constitutes about 20% of the total lipid composition. It is essential for the optimal function of numerous enzymes that are involved in mitochondrial energy metabolism (Wikipedia). Cardiolipin biosynthesis occurs mainly in the mitochondria, but there also exists an alternative synthesis route for CDP-diacylglycerol that takes place in the endoplasmic reticulum. This second route may supplement this pathway. All membrane-localized enzymes are coloured dark green in the image. First, dihydroxyacetone phosphate (or glycerone phosphate) from glycolysis is used by the cytosolic enzyme glycerol-3-phosphate dehydrogenase [NAD(+)] to synthesize sn-glycerol 3-phosphate. Second, the mitochondrial outer membrane enzyme glycerol-3-phosphate acyltransferase esterifies an acyl-group to the sn-1 position of sn-glycerol 3-phosphate to form 1-acyl-sn-glycerol 3-phosphate (lysophosphatidic acid or LPA). Third, the enzyme 1-acyl-sn-glycerol-3-phosphate acyltransferase converts LPA into phosphatidic acid (PA or 1,2-diacyl-sn-glycerol 3-phosphate) by esterifying an acyl-group to the sn-2 position of the glycerol backbone. PA is then transferred to the inner mitochondrial membrane to continue cardiolipin synthesis. Fourth, magnesium-dependent phosphatidate cytidylyltransferase catalyzes the conversion of PA into CDP-diacylglycerol. Fifth, CDP-diacylglycerol--glycerol-3-phosphate 3-phosphatidyltransferase synthesizes phosphatidylglycerophosphate (PGP). Sixth, phosphatidylglycerophosphatase and protein-tyrosine phosphatase dephosphorylates PGP to form phosphatidylglycerol (PG). Last, cardiolipin synthase catalyzes the synthesis of cardiolipin by transferring a phosphatidyl group from a second CDP-diacylglycerol to PG. It requires a divalent metal cation cofactor.

Reactions among these elements:
1. Dihydroxyacetone phosphate + NADH => Glycerol 3-phosphate + NAD; catalysed by Glycerol-3-phosphate dehydrogenase [NAD(+)], cytoplasmic (GPD1)
2. Clupanodonoyl-CoA + Glycerol 3-phosphate => Coenzyme A + LysoPA(22:5(7Z,10Z,13Z,16Z,19Z)/0:0); catalysed by Glycerol-3-phosphate acyltransferase (GPAM)
3. LysoPA(22:5(7Z,10Z,13Z,16Z,19Z)/0:0) + Clupanodonoyl-CoA => PA(22:5(7Z,10Z,13Z,16Z,19Z)/22:5(7Z,10Z,13Z,16Z,19Z)) + Coenzyme A; catalysed by 1-Acyl-sn-glycerol-3-phosphate acyltransferase epsilon (AGPAT5)
4. Cytidine triphosphate + PA(22:5(7Z,10Z,13Z,16Z,19Z)/22:5(7Z,10Z,13Z,16Z,19Z)) => Pyrophosphate + CDP-DG(22:5(7Z,10Z,13Z,16Z,19Z)/22:5(7Z,10Z,13Z,16Z,19Z)); catalysed by Phosphatidate cytidylyltransferase 2 (CDS2)
5. CDP-DG(22:5(7Z,10Z,13Z,16Z,19Z)/22:5(7Z,10Z,13Z,16Z,19Z)) + Glycerol 3-phosphate => PGP(22:5(7Z,10Z,13Z,16Z,19Z)/22:5(7Z,10Z,13Z,16Z,19Z)) + Cytidine monophosphate; catalysed by CDP-diacylglycerol--glycerol-3-phosphate 3-phosphatidyltransferase, mitochondrial (PGS1)

Proteins:
Glycerol-3-phosphate dehydrogenase [NAD(+)], cytoplasmic (GPD1, P21695); 1-Acyl-sn-glycerol-3-phosphate acyltransferase epsilon (AGPAT5, Q9NUQ2); Phosphatidate cytidylyltransferase 2 (CDS2, O95674); CDP-diacylglycerol--glycerol-3-phosphate 3-phosphatidyltransferase, mitochondrial (PGS1, Q32NB8); Phosphatidylglycerophosphatase and protein-tyrosine phosphatase 1 (PTPMT1, Q8WUK0); Cardiolipin synthase (CRLS1, Q9UJA2); Glycerol-3-phosphate acyltransferase

Genes in the diagram:
GPAM

Metabolites:
CDP-DG(20:4(5Z,8Z,11Z,14Z)/18:2(9Z,12Z)); CDP-DG(22:5(7Z,10Z,13Z,16Z,19Z)/22:5(7Z,10Z,13Z,16Z,19Z)); Clupanodonoyl-CoA; Coenzyme A; Cytidine monophosphate; Cytidine triphosphate; Dihydroxyacetone phosphate; Glycerol 3-phosphate; Hydrogen Ion; LysoPA(22:5(7Z,10Z,13Z,16Z,19Z)/0:0); NAD; NADH; PA(22:5(7Z,10Z,13Z,16Z,19Z)/22:5(7Z,10Z,13Z,16Z,19Z)); PG(16:0/16:0); PGP(22:5(7Z,10Z,13Z,16Z,19Z)/22:5(7Z,10Z,13Z,16Z,19Z)); Phosphate; Pyrophosphate; Water

References:
PMID 16678169, PMID 21173190, PMID 22409430, PMID 18238778, PMID 16460752, PMID 24549054, PMID 7772607, PMID 14702039, PMID 17974005